A KEGG organism pathway
Organism: Helicobacter pylori Shi112 (Prokaryotes > Bacteria > Campylobacterota > Helicobacter)
Derived from the reference map by orthology, which does not show that the pathway is active here.

[Genes]
HPSH112_08135: undecaprenylphosphate N-acetylglucosaminyl transferase [K02851; EC 2.7.8.33, 2.7.8.35]
HPSH112_06035: serine acetyltransferase [K00640; EC 2.3.1.30]

Name of this pathway: Exopolysaccharide biosynthesis - Helicobacter pylori Shi112
KEGG pathway hhp00543
Class: Metabolism > Glycan biosynthesis and metabolism
